Glutathione metabolism in Fructilactobacillus lindneri DSM 20690 = JCM 11027
Subsystem of Lactobacillus lindneri DSM 20690 = JCM 11027 (Tjmoutinho/Lactobacillus), a genome-scale metabolic model of Fructilactobacillus lindneri DSM 20690 = JCM 11027. It holds 4 reactions and 3 genes.
The model file names no subsystems; reactions are grouped by the subsystem or pathway that their identifiers have in BiGG, VMH, KEGG or MetaCyc, so a group may be only a fragment of its pathway.

1. L-cysteinylglycine dipeptidase (rxn00650_c), EC 3.4.11.1, 3.4.11.2, 3.4.11.23
   H2O + Cys-Gly <-> Glycine + L-Cysteine  (cytosol)
   Genes: 1122148_._6_._peg_._1032

2. L-Glutamate:L-cysteine gamma-ligase (ADP-forming) (rxn00646_c), EC 6.3.2.2
   ATP + L-Glutamate + L-Cysteine -> ADP + Phosphate + H+ + gamma-Glutamylcysteine  (cytosol)
   Genes: 1122148_._6_._peg_._508

3. glutathione gamma-glutamylaminopeptidase (rxn00350_c), EC 2.3.2.2, 3.4.19.13
   L-Glutamate + Cys-Gly -> H2O + GSH  (cytosol)

4. Thiosulfate:thiol sulfurtransferase (rxn06060_c), EC 2.8.1.3
   2 GSH + H2S2O3 <-> H+ + Sulfite + Oxidized glutathione + H2S  (cytosol)
   Genes: 1122148_._6_._peg_._1326

Genes: 1122148_._6_._peg_._508, 1122148_._6_._peg_._1032, 1122148_._6_._peg_._1326